Valine, leucine and isoleucine biosynthesis - Paenibacillus sp. CAA11
KEGG pathway pacl00290
Organism: Paenibacillus sp. CAA11 (Prokaryotes > Bacteria > Bacilli > Paenibacillus)
Projected from a reference pathway through KEGG orthologs, so not all of it need apply to this organism.
Only part of this genome's gene assignments is listed here.
Class: Metabolism > Amino acid metabolism

## Valine/isoleucine biosynthesis, pyruvate => valine / 2-oxobutanoate => isoleucine (module M00019, complete in this genome)
1. Pyruvate => (S)-2-Acetolactate. (S)-2-Acetolactate + CO2 <=> 2 Pyruvate (R00226, EC 2.2.1.6). Catalysed by acetolactate synthase I/II/III large subunit: ilvB (DCC85_06600).
2. (S)-2-Acetolactate <=> 3-Hydroxy-3-methyl-2-oxobutanoic acid. Reaction R05071.
3. 3-Hydroxy-3-methyl-2-oxobutanoic acid <=> (R)-2,3-Dihydroxy-3-methylbutanoate. Reaction R04440.
4. (R)-2,3-Dihydroxy-3-methylbutanoate => 3-Methyl-2-oxobutanoic acid. (R)-2,3-Dihydroxy-3-methylbutanoate <=> 3-Methyl-2-oxobutanoic acid + H2O (R04441, EC 4.2.1.9). Catalysed by dihydroxy-acid dehydratase: ilvD (DCC85_16610).
5. 3-Methyl-2-oxobutanoic acid => L-Valine. L-Valine + 2-Oxoglutarate <=> 3-Methyl-2-oxobutanoic acid + L-Glutamate (R01214, EC 2.6.1.42). Catalysed by branched-chain amino acid aminotransferase: ilvE (DCC85_16940).
6. New starting compound: 2-Oxobutanoate => (S)-2-Aceto-2-hydroxybutanoate. Pyruvate + 2-Oxobutanoate <=> (S)-2-Aceto-2-hydroxybutanoate + CO2 (R08648, EC 2.2.1.6). Catalysed by acetolactate synthase I/II/III large subunit: ilvB.
7. (S)-2-Aceto-2-hydroxybutanoate <=> (R)-3-Hydroxy-3-methyl-2-oxopentanoate. Reaction R05069.
8. (R)-3-Hydroxy-3-methyl-2-oxopentanoate <=> (R)-2,3-Dihydroxy-3-methylpentanoate. Reaction R05068.
9. (R)-2,3-Dihydroxy-3-methylpentanoate => (S)-3-Methyl-2-oxopentanoic acid. (R)-2,3-Dihydroxy-3-methylpentanoate <=> (S)-3-Methyl-2-oxopentanoic acid + H2O (R05070, EC 4.2.1.9). Catalysed by dihydroxy-acid dehydratase: ilvD.
10. (S)-3-Methyl-2-oxopentanoic acid => L-Isoleucine. L-Isoleucine + 2-Oxoglutarate <=> (S)-3-Methyl-2-oxopentanoic acid + L-Glutamate (R02199, EC 2.6.1.42). Catalysed by branched-chain amino acid aminotransferase: ilvE.

## Leucine biosynthesis, 2-oxoisovalerate => 2-oxoisocaproate (module M00432, complete in this genome)
1. 3-Methyl-2-oxobutanoic acid + Acetyl-CoA => alpha-Isopropylmalate. alpha-Isopropylmalate + CoA <=> Acetyl-CoA + 3-Methyl-2-oxobutanoic acid + H2O (R01213, EC 2.3.3.13). Catalysed by 2-isopropylmalate synthase: DCC85_10605.
2. alpha-Isopropylmalate <=> (2R,3S)-3-Isopropylmalate. alpha-Isopropylmalate <=> 2-Isopropylmaleate + H2O (R03968, EC 4.2.1.33). Catalysed by 3-isopropylmalate/(R)-2-methylmalate dehydratase large subunit: leuC (DCC85_12430); 3-isopropylmalate/(R)-2-methylmalate dehydratase small subunit: leuD (DCC85_12425). Then: (2R,3S)-3-Isopropylmalate <=> 2-Isopropylmaleate + H2O (R04001, EC 4.2.1.33). Catalysed by 3-isopropylmalate/(R)-2-methylmalate dehydratase large subunit: leuC; 3-isopropylmalate/(R)-2-methylmalate dehydratase small subunit: leuD.
3. (2R,3S)-3-Isopropylmalate => 4-Methyl-2-oxopentanoate. (2R,3S)-3-Isopropylmalate + NAD+ <=> (2S)-2-Isopropyl-3-oxosuccinate + NADH + H+ (R04426, EC 1.1.1.85). Catalysed by 3-isopropylmalate dehydrogenase: leuB (DCC85_06615). Then: 4-Methyl-2-oxopentanoate + CO2 <=> (2S)-2-Isopropyl-3-oxosuccinate (R01652). Non-enzymatic.

## Isoleucine biosynthesis, pyruvate => 2-oxobutanoate (module M00535, partly present)
1. Pyruvate => (R)-2-Methylmalate. Reaction R07399.
2. (R)-2-Methylmalate => 2-Methylmaleate. (R)-2-Methylmalate <=> 2-Methylmaleate + H2O (R03896, EC 4.2.1.35). Catalysed by 3-isopropylmalate/(R)-2-methylmalate dehydratase large subunit: leuC; 3-isopropylmalate/(R)-2-methylmalate dehydratase small subunit: leuD.
3. 2-Methylmaleate => D-erythro-3-Methylmalate. 2-Methylmaleate + H2O <=> D-erythro-3-Methylmalate (R03898, EC 4.2.1.35). Catalysed by 3-isopropylmalate/(R)-2-methylmalate dehydratase large subunit: leuC; 3-isopropylmalate/(R)-2-methylmalate dehydratase small subunit: leuD.
4. D-erythro-3-Methylmalate => 2-Oxobutanoate. 2-Oxobutanoate + CO2 + NADH + H+ <=> D-erythro-3-Methylmalate + NAD+ (R00994, EC 1.1.1.85). Catalysed by 3-isopropylmalate dehydrogenase: leuB.

## Further reactions
* L-Leucine <=> 4-Methyl-2-oxopentanoate. L-Leucine + 2-Oxoglutarate <=> 4-Methyl-2-oxopentanoate + L-Glutamate (R01090, EC 2.6.1.42). Catalysed by branched-chain amino acid aminotransferase: ilvE.

## Modules complete in this genome
* Valine/isoleucine biosynthesis, pyruvate => valine / 2-oxobutanoate => isoleucine (M00019)
* Isoleucine biosynthesis, threonine => 2-oxobutanoate => isoleucine (M00570)
* Leucine biosynthesis, 2-oxoisovalerate => 2-oxoisocaproate (M00432)
